One subsystem of EMBL GEMs Providencia sneebia DSM 19967, a genome-scale metabolic model of Providencia sneebia DSM 19967: 125 reactions and 66 genes.
The model file names no subsystems; reactions are grouped by the subsystem or pathway that their identifiers have in BiGG, VMH, KEGG or MetaCyc, so a group may be only a fragment of its pathway.

1. 2',3'-cyclic-nucleotide phosphodiesterase (UMP) (periplasm), EC 3.1.4.16
   2',3'-Cyclic UMP + H2O => 3'-UMP + H+  (periplasm)
   Genes: WP_008916781.1

2. 3'-nucleotidase (UMP) (periplasm), EC 3.1.3.6
   3'-UMP + H2O => Phosphate + Uridine  (periplasm)
   Genes: WP_008916781.1

3. 2',3'-cyclic-nucleotide phosphodiesterase (CMP) (periplasm), EC 3.1.4.16
   2',3'-Cyclic CMP + H2O => 3'-cmp + H+  (periplasm)
   Genes: WP_008916781.1

4. 3'-nucleotidase (CMP) (periplasm), EC 3.1.3.6
   3'-cmp + H2O => Cytidine + Phosphate  (periplasm)
   Genes: WP_008916781.1

5. 2',3'-cyclic-nucleotide phosphodiesterase (AMP) (periplasm), EC 3.1.4.16
   2',3'-Cyclic AMP + H2O => 3'-AMP + H+  (periplasm)
   Genes: WP_008916781.1

6. 3'-nucleotidase (AMP) (periplasm), EC 3.1.3.6
   3'-AMP + H2O => Adenosine + Phosphate  (periplasm)
   Genes: WP_008916781.1

7. 2',3'-cyclic-nucleotide phosphodiesterase (GMP) (periplasm), EC 3.1.4.16
   2',3'-Cyclic GMP + H2O => 3'-GMP + H+  (periplasm)
   Genes: WP_008916781.1

8. 3'-nucleotidase (GMP) (periplasm), EC 3.1.3.6
   3'-GMP + H2O => Guanosine + Phosphate  (periplasm)
   Genes: WP_008916781.1

9. Adenylate cyclase, EC 4.6.1.1
   ATP => CAMP + Diphosphate  (cytosol)
   Genes: WP_008914051.1

10. 3',5'-cyclic-nucleotide phosphodiesterase, EC 3.1.4.53
   CAMP + H2O => AMP + H+  (cytosol)
   Genes: WP_008914768.1

11. AMP nucleosidase, EC 3.2.2.4
   AMP + H2O => Adenine + Alpha-D-Ribose 5-phosphate  (cytosol)
   Genes: WP_043892845.1

12. Adenine deaminase, EC 3.5.4.2
   Adenine + H+ + H2O => Hypoxanthine + Ammonium  (cytosol)
   Genes: WP_008914041.1

13. Hypoxanthine dehydrogenase, EC 1.17.1.4
   H2O + Hypoxanthine + NAD+ => H+ + NADH + Xanthine  (cytosol)
   Genes: WP_008915096.1 or WP_008916563.1 or WP_008916564.1

14. Purine-nucleoside phosphorylase (Xanthosine), EC 2.4.2.1
   Phosphate + Xanthosine <=> Alpha-D-Ribose 1-phosphate + Xanthine  (cytosol)
   Genes: WP_008916835.1

15. Purine-nucleoside phosphorylase (Adenosine), EC 2.4.2.1
   Adenosine + Phosphate <=> Adenine + Alpha-D-Ribose 1-phosphate  (cytosol)
   Genes: WP_008916835.1

16. Adenine phosphoribosyltransferase, EC 2.4.2.8
   Adenine + 5-Phospho-alpha-D-ribose 1-diphosphate => AMP + Diphosphate  (cytosol)
   Genes: WP_008916488.1

17. Purine-nucleoside phosphorylase (Deoxyadenosine), EC 2.4.2.1
   Deoxyadenosine + Phosphate <=> 2-Deoxy-D-ribose 1-phosphate + Adenine  (cytosol)
   Genes: WP_008916835.1

18. Deoxyuridine phosphorylase, EC 2.4.2.4
   Deoxyuridine + Phosphate <=> 2-Deoxy-D-ribose 1-phosphate + Uracil  (cytosol)
   Genes: WP_008916835.1 or WP_008916837.1

19. Purine-nucleoside phosphorylase (Deoxyguanosine), EC 2.4.2.4
   Deoxyguanosine + Phosphate <=> 2-Deoxy-D-ribose 1-phosphate + Guanine  (cytosol)
   Genes: WP_008916835.1

20. Purine-nucleoside phosphorylase (Deoxyinosine), EC 2.4.2.4
   Deoxyinosine + Phosphate <=> 2-Deoxy-D-ribose 1-phosphate + Hypoxanthine  (cytosol)
   Genes: WP_008916835.1

21. Thymidine phosphorylase, EC 2.4.2.4
   Phosphate + Thymidine <=> 2-Deoxy-D-ribose 1-phosphate + Thymine  (cytosol)
   Genes: WP_008916837.1

22. Hypoxanthine phosphoribosyltransferase (Hypoxanthine), EC 2.4.2.8
   Hypoxanthine + 5-Phospho-alpha-D-ribose 1-diphosphate => IMP + Diphosphate  (cytosol)
   Genes: WP_008914965.1 or WP_008916527.1

23. 5'-nucleotidase (IMP), EC 3.1.3.5
   H2O + IMP => Inosine + Phosphate  (cytosol)
   Genes: WP_008916572.1

24. Purine-nucleoside phosphorylase (Inosine), EC 2.4.2.15
   Inosine + Phosphate <=> Hypoxanthine + Alpha-D-Ribose 1-phosphate  (cytosol)
   Genes: WP_008916835.1

25. Purine-nucleoside phosphorylase (Guanosine), EC 2.4.2.15
   Guanosine + Phosphate <=> Guanine + Alpha-D-Ribose 1-phosphate  (cytosol)
   Genes: WP_008916835.1

26. Guanine deaminase, EC 3.5.4.3
   Guanine + H+ + H2O => Ammonium + Xanthine  (cytosol)
   Genes: WP_008914628.1

27. Xanthine phosphoribosyltransferase, EC 2.4.2.8
   5-Phospho-alpha-D-ribose 1-diphosphate + Xanthine => Diphosphate + Xanthosine 5'-phosphate  (cytosol)
   Genes: WP_008914965.1

28. 5'-nucleotidase (XMP), EC 3.1.3.5
   H2O + Xanthosine 5'-phosphate => Phosphate + Xanthosine  (cytosol)
   Genes: WP_008916572.1

29. Guanine phosphoribosyltransferase, EC 2.4.2.8
   Guanine + 5-Phospho-alpha-D-ribose 1-diphosphate => GMP + Diphosphate  (cytosol)
   Genes: WP_008914965.1 or WP_008916527.1

30. Guanylate kinase (GMP:ATP), EC 2.7.4.8
   ATP + GMP <=> ADP + GDP  (cytosol)
   Genes: WP_008914449.1

31. 5'-nucleotidase (GMP), EC 3.1.3.5
   GMP + H2O => Guanosine + Phosphate  (cytosol)
   Genes: WP_008916572.1

32. Guanosine kinase, EC 2.7.1.73
   ATP + Guanosine => ADP + GMP + H+  (cytosol)

33. Uracil phosphoribosyltransferase, EC 2.4.2.9
   5-Phospho-alpha-D-ribose 1-diphosphate + Uracil => Diphosphate + UMP  (cytosol)
   Genes: WP_008915877.1

34. 5'-nucleotidase (UMP), EC 3.1.3.5
   H2O + UMP => Phosphate + Uridine  (cytosol)
   Genes: WP_008914046.1 or WP_008916572.1

35. Uridine kinase  ATPUridine, EC 2.7.1.48
   ATP + Uridine => ADP + H+ + UMP  (cytosol)
   Genes: WP_008914487.1

36. UMP kinase, EC 2.7.4.4
   ATP + UMP <=> ADP + UDP  (cytosol)
   Genes: WP_008915223.1 or WP_008916621.1

37. Uridine kinase (GTP:Uridine), EC 2.7.1.48
   GTP + Uridine => GDP + H+ + UMP  (cytosol)
   Genes: WP_008914487.1 or WP_008915139.1

38. Ap4A synthetase, EC 2.7.7
   2 ATP + H+ => P1,P4-Bis(5'-adenosyl) tetraphosphate + Diphosphate  (cytosol)
   Genes: WP_008916343.1

39. Ap4A hydrolase, EC 3.6.1.41
   P1,P4-Bis(5'-adenosyl) tetraphosphate + H2O => 2 ADP + 2 H+  (cytosol)
   Genes: WP_008914813.1

40. ATP amine hydrolysis (spontaneous), EC 3.5.4.18
   ATP + H+ + H2O => ITP + Ammonium  (cytosol)
   Genes: none (spontaneous)

41. Nucleoside-triphosphatase (ITP), EC 3.6.1.5
   H2O + ITP => H+ + IDP + Phosphate  (cytosol)
   Genes: WP_008914030.1 or WP_008916818.1

42. Nucleoside triphosphate pyrophosphorylase (itp), EC 3.6.1.8
   H2O + ITP => H+ + IMP + Diphosphate  (cytosol)
   Genes: WP_008914931.1 or WP_008915581.1

43. Cytosine deaminase, EC 3.5.4.1
   Cytosine + H+ + H2O => Ammonium + Uracil  (cytosol)
   Genes: WP_043892711.1

44. Cytidylate kinase (CMP), EC 2.7.4.25
   ATP + CMP <=> ADP + CDP  (cytosol)
   Genes: WP_008915223.1

45. Nucleoside-diphosphate kinase (ATP:CDP), EC 2.7.4.6
   ATP + CDP <=> ADP + CTP  (cytosol)
   Genes: WP_008916187.1

46. Nucleoside-triphosphatase (CTP), EC 3.6.1.5
   CTP + H2O => CDP + H+ + Phosphate  (cytosol)
   Genes: WP_008914030.1

47. Ribonucleoside-diphosphate reductase (CDP), EC 1.17.4.1
   CDP + Reduced thioredoxin => DCDP + H2O + Oxidized thioredoxin  (cytosol)
   Genes: WP_008914073.1 or (WP_008915005.1 and WP_071524175.1) or (WP_008916061.1 and WP_043892703.1) or (WP_008914073.1 and WP_008916061.1 and WP_043892703.1) or (WP_008915033.1 and WP_008916061.1 and WP_043892703.1)

48. Cytidylate kinase (dCMP), EC 2.7.4.25
   ATP + DCMP <=> ADP + DCDP  (cytosol)
   Genes: WP_008915223.1

49. Nucleoside-diphosphate kinase (ATP:dCDP), EC 2.7.4.6
   ATP + DCDP <=> ADP + DCTP  (cytosol)
   Genes: WP_008916187.1

50. DCTP deaminase, EC 3.5.4.13
   DCTP + H+ + H2O => DUTP + Ammonium  (cytosol)
   Genes: WP_008915140.1

51. DUTP diphosphatase, EC 3.6.1.23
   DUTP + H2O => DUMP + H+ + Diphosphate  (cytosol)
   Genes: WP_008914190.1 or WP_008915581.1

52. 5'-nucleotidase (dUMP), EC 3.1.3.89
   DUMP + H2O => Deoxyuridine + Phosphate  (cytosol)
   Genes: WP_008914046.1 or WP_008916089.1 or WP_008916572.1

53. Deoxyuridine kinase (ATP:Deoxyuridine), EC 2.7.1.21
   ATP + Deoxyuridine => ADP + DUMP + H+  (cytosol)
   Genes: WP_008915786.1

54. Thymidylate synthase, EC 2.1.1.45
   DUMP + 5,10-Methylenetetrahydrofolate => 7,8-Dihydrofolate + DTMP  (cytosol)
   Genes: WP_008914728.1 or WP_008914830.1

55. DTMP kinase, EC 2.7.4.9
   ATP + DTMP <=> ADP + DTDP  (cytosol)
   Genes: WP_008915940.1

56. Nucleoside-diphosphate kinase (ATP:dTDP), EC 2.7.4.6
   ATP + DTDP <=> ADP + DTTP  (cytosol)
   Genes: WP_008916187.1

57. Nucleoside triphosphate pyrophosphorylase (dttp), EC 3.6.1.19
   DTTP + H2O => DTMP + H+ + Diphosphate  (cytosol)
   Genes: WP_008916503.1

58. 5'-nucleotidase (dTMP), EC 3.1.3.89
   DTMP + H2O => Phosphate + Thymidine  (cytosol)
   Genes: WP_008914046.1 or WP_008916089.1 or WP_008916572.1

59. Thymidine kinase (ATP:thymidine), EC 2.7.1.21
   ATP + Thymidine => ADP + DTMP + H+  (cytosol)
   Genes: WP_008915786.1

60. Uridylate kinase (dUMP), EC 2.7.4.9
   ATP + DUMP <=> ADP + DUDP  (cytosol)
   Genes: WP_008916621.1

61. Nucleoside-diphosphate kinase (ATP:dUDP), EC 2.7.4.6
   ATP + DUDP <=> ADP + DUTP  (cytosol)
   Genes: WP_008916187.1

62. Nucleoside triphosphate pyrophosphorylase (dctp), EC 3.6.1.65
   DCTP + H2O => DCMP + H+ + Diphosphate  (cytosol)
   Genes: WP_008916503.1

63. 5'-nucleotidase (dCMP), EC 3.1.3.89
   DCMP + H2O => Deoxycytidine + Phosphate  (cytosol)
   Genes: WP_008916089.1 or WP_008916572.1

64. Deoxycytidine deaminase, EC 3.5.4.5
   Deoxycytidine + H+ + H2O => Deoxyuridine + Ammonium  (cytosol)
   Genes: WP_008915132.1

65. Ribonucleoside-diphosphate reductase (CDP) (glutaredoxin)
   CDP + Glutaredoxin (reduced) => DCDP + Glutaredoxin (oxidized) + H2O  (cytosol)
   Genes: (WP_008915005.1 and WP_008915166.1 and WP_071524175.1) or (WP_008915005.1 and WP_008915517.1 and WP_071524175.1) or (WP_008915005.1 and WP_008915640.1 and WP_071524175.1)

66. Nucleoside triphosphate pyrophosphorylase (ctp), EC 3.6.1.8
   CTP + H2O => CMP + H+ + Diphosphate  (cytosol)
   Genes: WP_008916503.1

67. Ribonucleoside triphosphate reductase  CTP, EC 1.17.4.2
   CTP + Reduced thioredoxin => DCTP + H2O + Oxidized thioredoxin  (cytosol)
   Genes: WP_008913941.1

68. Ribonucleoside-triphosphate reductase (CTP) (flavodoxin)
   CTP + Flavodoxin (reduced) - obsolete => DCTP + H2O + Flavodoxin (oxidized) - obsolete  (cytosol)
   Genes: (WP_008913941.1 and WP_008915202.1) or (WP_008913941.1 and WP_008916348.1) or (WP_008913941.1 and WP_008913942.1 and WP_008914108.1 and WP_008915202.1) or (WP_008913941.1 and WP_008913942.1 and WP_008914108.1 and WP_008916348.1)

69. Ribonucleoside-triphosphate reductase (CTP) (flavodoxin)
   CTP + 2 Flavodoxin reduced + 2 H+ => DCTP + 2 Flavodoxin semi oxidized + H2O  (cytosol)
   Genes: (WP_008913941.1 and WP_008915202.1) or (WP_008913941.1 and WP_008916348.1) or (WP_008913941.1 and WP_008913942.1 and WP_008914108.1 and WP_008915202.1) or (WP_008913941.1 and WP_008913942.1 and WP_008914108.1 and WP_008916348.1)

70. Diguanylate cyclase
   2 GTP => 2 Diphosphate + Cyclic diguanosine monophosphate  (cytosol)
   Genes: WP_008914404.1 or WP_008916389.1 or WP_008916771.1 or WP_008916772.1 or WP_008916814.1

71. GTP amine hydrolysis (spontaneous)
   GTP + H+ + H2O => Ammonium + XTP  (cytosol)
   Genes: none (spontaneous)

72. Nucleoside triphosphate pyrophosphorylase (xtp), EC 3.6.1.66
   H2O + XTP => H+ + Diphosphate + Xanthosine 5'-phosphate  (cytosol)
   Genes: WP_008914931.1 or WP_008915581.1

73. Linear diguanylate phosphodiesterase
   H2O + 5-Phosphoguanylyl(3->5)guanosine => 2 GMP + H+  (cytosol)

74. Malonic semialdehyde reductase, EC 1.1.1.298
   H+ + Malonate semialdehyde + NADPH => 3-Hydroxypropanoate + NADP+  (cytosol)
   Genes: WP_008915714.1

75. Nucleoside-diphosphate kinase (ATP:GDP), EC 2.7.4.6
   ATP + GDP <=> ADP + GTP  (cytosol)
   Genes: WP_008916187.1

76. Nucleoside-diphosphate kinase (ATP:UDP), EC 2.7.4.6
   ATP + UDP <=> ADP + UTP  (cytosol)
   Genes: WP_008916187.1

77. Nucleoside triphosphate pyrophosphorylase (utp), EC 3.6.1.8
   H2O + UTP => H+ + Diphosphate + UMP  (cytosol)
   Genes: WP_008915581.1 or WP_008916503.1

78. Ribonucleoside triphosphate reductase  UTP, EC 1.17.4.2
   Reduced thioredoxin + UTP => DUTP + H2O + Oxidized thioredoxin  (cytosol)
   Genes: WP_008913941.1

79. Ribonucleoside-triphosphate reductase (UTP) (flavodoxin)
   UTP + Flavodoxin (reduced) - obsolete => DUTP + H2O + Flavodoxin (oxidized) - obsolete  (cytosol)
   Genes: (WP_008913941.1 and WP_008915202.1) or (WP_008913941.1 and WP_008916348.1) or (WP_008913941.1 and WP_008913942.1 and WP_008914108.1 and WP_008915202.1) or (WP_008913941.1 and WP_008913942.1 and WP_008914108.1 and WP_008916348.1)

80. Ribonucleoside-triphosphate reductase (UTP) (flavodoxin)
   2 Flavodoxin reduced + 2 H+ + UTP => DUTP + 2 Flavodoxin semi oxidized + H2O  (cytosol)
   Genes: (WP_008913941.1 and WP_008915202.1) or (WP_008913941.1 and WP_008916348.1) or (WP_008913941.1 and WP_008913942.1 and WP_008914108.1 and WP_008915202.1) or (WP_008913941.1 and WP_008913942.1 and WP_008914108.1 and WP_008916348.1)

81. Nicotinate-nucleotide adenylyltransferase, EC 2.7.7.18
   ATP + H+ + Nicotinate D-ribonucleotide <=> Deamino-NAD+ + Diphosphate  (cytosol)
   Genes: WP_008915022.1

82. 5'-nucleotidase (XMP), EC 3.1.3.5
   H2O + Xanthosine 5'-phosphate => Phosphate + Xanthosine  (periplasm)

83. 5'-nucleotidase (dIMP) (periplasm)
   DIMP + H2O => Deoxyinosine + Phosphate  (periplasm)

84. 5'-nucleotidase (dUMP), EC 3.1.3.89
   DUMP + H2O => Deoxyuridine + Phosphate  (periplasm)

85. 5'-nucleotidase (dCMP), EC 3.1.3.89
   DCMP + H2O => Deoxycytidine + Phosphate  (periplasm)

86. 5'-nucleotidase (CMP), EC 3.1.3.91
   CMP + H2O => Cytidine + Phosphate  (cytosol)
   Genes: WP_008916572.1

87. Cytidine deaminase, EC 3.5.4.5
   Cytidine + H+ + H2O => Ammonium + Uridine  (cytosol)
   Genes: WP_008915132.1

88. ATP:cytidine 5'-phosphotransferase, EC 2.7.1.48
   ATP + Cytidine => ADP + CMP + H+  (cytosol)
   Genes: WP_008914487.1

89. Cytidine kinase (GTP), EC 2.7.1.48
   Cytidine + GTP => CMP + GDP + H+  (cytosol)
   Genes: WP_008914487.1 or WP_008915139.1

90. 5'-nucleotidase (CMP), EC 3.1.3.91
   CMP + H2O => Cytidine + Phosphate  (periplasm)

91. 5'-nucleotidase (dAMP), EC 3.1.3.89
   DAMP + H2O => Deoxyadenosine + Phosphate  (periplasm)

92. 5'-nucleotidase (AMP), EC 3.1.3.5
   AMP + H2O => Adenosine + Phosphate  (cytosol)
   Genes: WP_008916572.1

93. Adenosine deaminase, EC 3.5.4.4
   Adenosine + H+ + H2O => Inosine + Ammonium  (cytosol)
   Genes: WP_008915580.1 or WP_008915725.1

94. 5'-nucleotidase (dGMP), EC 3.1.3.89
   DGMP + H2O => Deoxyguanosine + Phosphate  (periplasm)

95. Nucleoside-triphosphatase (GTP), EC 3.6.5.6
   GTP + H2O => GDP + H+ + Phosphate  (cytosol)
   Genes: WP_008914030.1

96. Nucleoside-triphosphatase (GTP) (periplasm), EC 3.6.5.6
   GTP + H2O => GDP + H+ + Phosphate  (periplasm)

97. Nucleoside triphosphate pyrophosphorylase (gtp), EC 3.6.1.8
   GTP + H2O => GMP + H+ + Diphosphate  (cytosol)
   Genes: WP_008915581.1 or WP_008916503.1 or WP_043892906.1

98. Nucleoside triphosphate pyrophosphorylase (atp), EC 3.6.1.8
   ATP + H2O => AMP + H+ + Diphosphate  (cytosol)
   Genes: WP_008916503.1

99. Nucleoside triphosphate tripolyhydrolase
   GTP + H2O => Guanosine + Inorganic triphosphate  (cytosol)
   Genes: WP_008916506.1

100. Pyruvate kinase(2), EC 2.7.1.40
   H+ + Phosphoenolpyruvate + UDP => Pyruvate + UTP  (cytosol)

101. Ribonucleoside-diphosphate reductase (ADP), EC 1.17.4.1
   ADP + Reduced thioredoxin => DADP + H2O + Oxidized thioredoxin  (cytosol)
   Genes: WP_008914073.1 or (WP_008916061.1 and WP_043892703.1) or (WP_008914073.1 and WP_008916061.1 and WP_043892703.1) or (WP_008915033.1 and WP_008916061.1 and WP_043892703.1)

102. Deoxyadenylate kinase, EC 2.7.4.3
   ATP + DAMP <=> ADP + DADP  (cytosol)
   Genes: WP_008914756.1

103. Nucleoside-diphosphate kinase (ATP:dADP), EC 2.7.4.6
   ATP + DADP <=> ADP + DATP  (cytosol)
   Genes: WP_008916187.1

104. DATP amine hydrolysis (spontaneous)
   DATP + H+ + H2O => DITP + Ammonium  (cytosol)
   Genes: none (spontaneous)

105. Nucleoside triphosphate pyrophosphorylase (ditp), EC 3.6.1.66
   DITP + H2O => DIMP + H+ + Diphosphate  (cytosol)
   Genes: WP_008914931.1

106. 5'-nucleotidase (dIMP)
   DIMP + H2O => Deoxyinosine + Phosphate  (cytosol)
   Genes: WP_008916089.1 or WP_008916572.1

107. Nucleoside triphosphate pyrophosphorylase (datp), EC 3.6.1.19
   DATP + H2O => DAMP + H+ + Diphosphate  (cytosol)
   Genes: WP_008915612.1 or WP_008916503.1

108. 5'-nucleotidase (dAMP), EC 3.1.3.89
   DAMP + H2O => Deoxyadenosine + Phosphate  (cytosol)
   Genes: WP_008916089.1 or WP_008916572.1

109. Deoxyadenosine deaminase, EC 3.5.4.4
   Deoxyadenosine + H+ + H2O => Deoxyinosine + Ammonium  (cytosol)
   Genes: WP_008915580.1 or WP_008915725.1

110. Ribonucleoside-diphosphate reductase (ADP) (glutaredoxin)
   ADP + Glutaredoxin (reduced) => DADP + Glutaredoxin (oxidized) + H2O  (cytosol)
   Genes: (WP_008915005.1 and WP_008915166.1 and WP_071524175.1) or (WP_008915005.1 and WP_008915517.1 and WP_071524175.1) or (WP_008915005.1 and WP_008915640.1 and WP_071524175.1)

111. Ribonucleoside-diphosphate reductase (GDP), EC 1.17.4.1
   GDP + Reduced thioredoxin => DGDP + H2O + Oxidized thioredoxin  (cytosol)
   Genes: WP_008914073.1 or (WP_008915005.1 and WP_071524175.1) or (WP_008916061.1 and WP_043892703.1) or (WP_008914073.1 and WP_008916061.1 and WP_043892703.1) or (WP_008915033.1 and WP_008916061.1 and WP_043892703.1)

112. Deoxyguanylate kinase (dGMP:ATP), EC 2.7.4.8
   ATP + DGMP <=> ADP + DGDP  (cytosol)
   Genes: WP_008914449.1

113. Nucleoside-diphosphate kinase (ATP:dGDP), EC 2.7.4.6
   ATP + DGDP <=> ADP + DGTP  (cytosol)
   Genes: WP_008916187.1

114. Nucleoside triphosphate pyrophosphorylase (dgtp), EC 3.6.1.19
   DGTP + H2O => DGMP + H+ + Diphosphate  (cytosol)
   Genes: WP_008915581.1 or WP_008916503.1 or WP_043892906.1

115. 5'-nucleotidase (dGMP), EC 3.1.3.89
   DGMP + H2O => Deoxyguanosine + Phosphate  (cytosol)
   Genes: WP_008916089.1 or WP_008916572.1

116. Nucleoside triphosphate tripolyhydrolase, EC 3.1.5.1
   DGTP + H2O => Deoxyguanosine + Inorganic triphosphate  (cytosol)
   Genes: WP_008916506.1

117. Ribonucleoside-diphosphate reductase (GDP) (glutaredoxin)
   GDP + Glutaredoxin (reduced) => DGDP + Glutaredoxin (oxidized) + H2O  (cytosol)
   Genes: (WP_008915005.1 and WP_008915166.1 and WP_071524175.1) or (WP_008915005.1 and WP_008915517.1 and WP_071524175.1) or (WP_008915005.1 and WP_008915640.1 and WP_071524175.1)

118. Ribonucleoside-diphosphate reductase (UDP), EC 1.17.4.1
   Reduced thioredoxin + UDP => DUDP + H2O + Oxidized thioredoxin  (cytosol)
   Genes: WP_008914073.1 or (WP_008916061.1 and WP_043892703.1) or (WP_008914073.1 and WP_008916061.1 and WP_043892703.1) or (WP_008915033.1 and WP_008916061.1 and WP_043892703.1)

119. Ribonucleoside-diphosphate reductase (UDP) (glutaredoxin)
   Glutaredoxin (reduced) + UDP => DUDP + Glutaredoxin (oxidized) + H2O  (cytosol)
   Genes: (WP_008915005.1 and WP_008915166.1 and WP_071524175.1) or (WP_008915005.1 and WP_008915517.1 and WP_071524175.1) or (WP_008915005.1 and WP_008915640.1 and WP_071524175.1)

120. Ribonucleoside triphosphate reductase  ATP, EC 1.17.4.2
   ATP + Reduced thioredoxin => DATP + H2O + Oxidized thioredoxin  (cytosol)
   Genes: WP_008913941.1

121. Ribonucleoside-triphosphate reductase (ATP) (flavodoxin)
   ATP + Flavodoxin (reduced) - obsolete => DATP + H2O + Flavodoxin (oxidized) - obsolete  (cytosol)
   Genes: (WP_008913941.1 and WP_008915202.1) or (WP_008913941.1 and WP_008916348.1) or (WP_008913941.1 and WP_008913942.1 and WP_008914108.1 and WP_008915202.1) or (WP_008913941.1 and WP_008913942.1 and WP_008914108.1 and WP_008916348.1)

122. Ribonucleoside-triphosphate reductase (ATP) (flavodoxin)
   ATP + 2 Flavodoxin reduced + 2 H+ => DATP + 2 Flavodoxin semi oxidized + H2O  (cytosol)
   Genes: (WP_008913941.1 and WP_008915202.1) or (WP_008913941.1 and WP_008916348.1) or (WP_008913941.1 and WP_008913942.1 and WP_008914108.1 and WP_008915202.1) or (WP_008913941.1 and WP_008913942.1 and WP_008914108.1 and WP_008916348.1)

123. Ribonucleoside triphosphate reductase  GTP, EC 1.17.4.2
   GTP + Reduced thioredoxin => DGTP + H2O + Oxidized thioredoxin  (cytosol)
   Genes: WP_008913941.1

124. Ribonucleoside-triphosphate reductase (GTP) (flavodoxin)
   GTP + Flavodoxin (reduced) - obsolete => DGTP + H2O + Flavodoxin (oxidized) - obsolete  (cytosol)
   Genes: (WP_008913941.1 and WP_008915202.1) or (WP_008913941.1 and WP_008916348.1) or (WP_008913941.1 and WP_008913942.1 and WP_008914108.1 and WP_008915202.1) or (WP_008913941.1 and WP_008913942.1 and WP_008914108.1 and WP_008916348.1)

125. Ribonucleoside-triphosphate reductase (GTP) (flavodoxin)
   2 Flavodoxin reduced + GTP + 2 H+ => DGTP + 2 Flavodoxin semi oxidized + H2O  (cytosol)
   Genes: (WP_008913941.1 and WP_008915202.1) or (WP_008913941.1 and WP_008916348.1) or (WP_008913941.1 and WP_008913942.1 and WP_008914108.1 and WP_008915202.1) or (WP_008913941.1 and WP_008913942.1 and WP_008914108.1 and WP_008916348.1)

Subsystem: Nucleotide Salvage Pathway